One subsystem of bin16.mdl (vicru93/Community-scale-metabolic-modelling-in-AD), a genome-scale metabolic model of an organism or community that the file does not name: 4 reactions and 9 genes.
The model file names no subsystems; reactions are grouped by the subsystem or pathway that their identifiers have in BiGG, VMH, KEGG or MetaCyc, so a group may be only a fragment of its pathway.

- Oxaloacetate + H+ => CO2 + Pyruvate in the cytosol. oxaloacetate carboxy-lyase (pyruvate-forming) (EC 1.1.1.40, 4.1.1.112, 1.1.1.38, 4.1.1.3), encoded by bin16_IDBA_re-assembly_contigs.fa_assembly.RAST.CDS.2153 and bin16_IDBA_re-assembly_contigs.fa_assembly.RAST.CDS.2153_mRNA and bin16_IDBA_re-assembly_contigs.fa_assembly.RAST.CDS.2182.
- ATP + Phosphate + Pyruvate => PPi + AMP + Phosphoenolpyruvate + 2 H+ in the cytosol. ATP:pyruvate,phosphate phosphotransferase (EC 2.7.9.1), encoded by bin16_IDBA_re-assembly_contigs.fa_assembly.RAST.CDS.850_mRNA and bin16_IDBA_re-assembly_contigs.fa_assembly.RAST.CDS.850.
- CoA + Pyruvate => Acetyl-CoA + Formate in the cytosol. Acetyl-CoA:formate C-acetyltransferase (EC 2.3.1.54), encoded by bin16_IDBA_re-assembly_contigs.fa_assembly.RAST.CDS.2086_mRNA and bin16_IDBA_re-assembly_contigs.fa_assembly.RAST.CDS.2086.
- NADP + L-Malate => NADPH + CO2 + Pyruvate in the cytosol. (S)-Malate:NADP+ oxidoreductase(oxaloacetate-decarboxylating) (EC 1.1.1.40), encoded by bin16_IDBA_re-assembly_contigs.fa_assembly.RAST.CDS.487 and bin16_IDBA_re-assembly_contigs.fa_assembly.RAST.CDS.487_mRNA.

Subsystem: Pyruvate metabolism